lane122s000538_bin.1.p (franciscozorrilla/soil_auxo), a genome-scale metabolic model of an organism or community that the file does not name: subsystems with one or two reactions
The model file names no subsystems; reactions are grouped by the subsystem or pathway that their identifiers have in BiGG, VMH, KEGG or MetaCyc, so a group may be only a fragment of its pathway.

Ubiquinone and other terpenoid-quinone biosynthesis
- 2-Oxoglutarate + H+ + Isochorismate ⇌ 2-Succinyl-6-hydroxy-2,4-cyclohexadiene-1-carboxylate + CO2 + Pyruvate in the cytosol. 2 succinyl 6 hydroxy 2 4 cyclohexadiene 1 carboxylate synthase (EC 2.2.1.9, 2.5.1.64, 4.1.1.71, 4.1.3.-, 4.2.99.20), encoded by NODE_14_length_147494_cov_164_393510_33.

Complex Alcohol Metabolism
- (S)-3-Methyl-2-oxopentanoate + H+ → 2 methylbutyraldehyde + CO2 in the cytosol. 3 Methyl 2 oxopentanoate decarboxylase (EC 4.1.1.72), encoded by NODE_2_length_545538_cov_121_087421_128.

Benzoate degradation
- CoA + 3-Oxoadipyl-CoA → Acetyl-CoA + Succinyl-CoA in the cytosol. 3-oxoadipyl-CoA thiolase (EC 2.3.1.16, 2.3.1.174), encoded by NODE_3_length_501519_cov_136_749281_148.

Carbohydrate Metabolism
- (S)-2-Acetolactate + H+ → R Acetoin + CO2 in the cytosol. Acetolactate decarboxylase (EC 4.1.1.5), encoded by NODE_13_length_147632_cov_149_872902_131.

Alternate Carbon, Butanediol Metabolism
- R Acetoin + CoA + NAD+ → Acetaldehyde + Acetyl-CoA + H+ + NADH in the cytosol. Acetoin dehydrogenase, encoded by (NODE_2_length_545538_cov_121_087421_451 and NODE_2_length_545538_cov_121_087421_452 and NODE_2_length_545538_cov_121_087421_453) or (NODE_4_length_420263_cov_110_435583_444 and NODE_4_length_420263_cov_110_435583_445 and NODE_4_length_420263_cov_110_435583_446 and NODE_4_length_420263_cov_110_435583_447).

Nucleotides
- ADPglucose + H2O → AMP + D-Glucose 1-phosphate + 2 H+ in the cytosol. ADPglucose diphosphatase (EC 3.6.1.13, 3.6.1.21, 3.6.1.9), no gene assigned.
- ATP + H+ + Sulfate → Adenosine 5'-phosphosulfate + Diphosphate in the cytosol. Sulfate adenylyltransferase (EC 2.7.7.4), encoded by NODE_8_length_285182_cov_130_826969_48.

Purine metabolism (De novo)
- 5-amino-1-(5-phospho-D-ribosyl)imidazole + ATP + CO2 + H2O → 5-amino-1-(5-phospho-D-ribosyl)imidazole-4-carboxylate + ADP + 2 H+ + Phosphate in the cytosol. Phosphoribosylaminoimidazole carboxylase  ATP dependent, encoded by NODE_10_length_203101_cov_161_760723_1 and NODE_10_length_203101_cov_161_760723_2.

Redox Metabolism
- Formaldehyde + H2O + NAD+ → Formate + 2 H+ + NADH in the cytosol. Aldehyde dehydrogenase  formaldehyde  NAD (EC 1.2.1.46), encoded by NODE_9_length_282173_cov_124_103557_128.

Lysine degradation
- H2O + (S)-Methylmalonate semialdehyde + NAD+ ⇌ 2 H+ + Methylmalonate + NADH in the cytosol. ALDH_1, no gene assigned.

Phenylalanine, tyrosine and tryptophan biosynthesis
- Chorismate + Ammonium → Anthranilate + H2O + H+ + Pyruvate in the cytosol. Anthranilate synthase 2 (EC 4.1.3.27), encoded by NODE_7_length_321939_cov_138_939334_91 and NODE_7_length_321939_cov_138_939334_92.

Sulfur metabolism
- Adenosine 5'-phosphosulfate + Reduced thioredoxin → AMP + 2 H+ + Sulfite + Oxidized thioredoxin in the cytosol. Adenosine 5'-phosphosulfate reductase; (EC 1.8.4.10), encoded by NODE_8_length_285182_cov_130_826969_47.
- Oxidized glutathione + Hydrogen sulfide + Sulfite → 2 Reduced glutathione + Thiosulfate in the cytosol. Thiosulfate Reductase (EC 2.8.1.3), no gene assigned.

Pentose and glucuronate interconversions
- L-Arabinose + H+ + NADPH → L Arabinitol + NADP+ in the cytosol. Arabinose reductase (EC 1.1.1.2, 1.1.1.21), encoded by NODE_3_length_501519_cov_136_749281_72.

ATP-driven transport
- L-Arginine [extracellular space] + ATP [cytosol] + H2O [cytosol] → ADP [cytosol] + L-Arginine [cytosol] + H+ [cytosol] + Phosphate [cytosol]. L-arginine transport via ABC system (EC 3.6.3.21), encoded by NODE_3_length_501519_cov_136_749281_15 and NODE_3_length_501519_cov_136_749281_16 and NODE_3_length_501519_cov_136_749281_17.
- ATP [cytosol] + H2O [cytosol] + L-Threonine [extracellular space] → ADP [cytosol] + H+ [cytosol] + Phosphate [cytosol] + L-Threonine [cytosol]. L-threonine transport via ABC system, encoded by NODE_5_length_388654_cov_122_956783_193 and NODE_5_length_388654_cov_122_956783_194 and NODE_5_length_388654_cov_122_956783_195.

Glycine, serine and threonine metabolism
- Betaine aldehyde + H2O + NAD+ → Glycine betaine + 2 H+ + NADH in the cytosol. Betaine-aldehyde dehydrogenase (EC 1.2.1.8), encoded by NODE_24_length_41082_cov_135_903353_21.
- Glycine + H+ + Lipoylprotein S2X → S Aminomethyldihydrolipoylprotein CH6NS2X + CO2 in the cytosol. Glycine-cleavage complex (EC 1.4.4.2), encoded by NODE_6_length_367413_cov_147_027620_92.

Transport of unknown mechanism
- Biotin [cytosol] ⇌ Biotin [extracellular space]. Release of biotin across the basolatral membrane, no gene assigned.
- Hydroxylamine [extracellular space] → Hydroxylamine [cytosol]. HAMt, no gene assigned.

Aromatic Compound degradation
- Benzaldehyde + H2O + NAD+ ⇌ Benzoate + 2 H+ + NADH in the cytosol. Benzaldehyde dehydrogenase (EC 1.2.1.28, 1.2.1.29), encoded by NODE_12_length_171474_cov_110_770416_144.
- 4-Hydroxybenzaldehyde + H2O + NAD+ ⇌ 4-Hydroxybenzoate + 2 H+ + NADH in the cytosol. 4-hydroxybenzaldehyde dehydrogenase (EC 1.2.1.28, 1.2.1.64), encoded by NODE_12_length_171474_cov_110_770416_144.

ROS Detoxification
- 2 Hydrogen peroxide → 2 H2O + O2 in the cytosol. Catalase (EC 1.11.1.21, 1.11.1.6), encoded by NODE_23_length_42560_cov_157_454205_22 or NODE_7_length_321939_cov_138_939334_176.
- 2 H+ + 2 Superoxide anion → Hydrogen peroxide + O2 in the cytosol. Superoxide dismutase (EC 1.15.1.1), encoded by NODE_6_length_367413_cov_147_027620_139 or (NODE_1_length_584898_cov_168_037218_13 and NODE_8_length_285182_cov_130_826969_94).

Other function
- Choline + FAD → Betaine aldehyde + FADH2 in the cytosol. Choline dehydrogenase  FAD dependent (EC 1.1.99.1), no gene assigned.

Other Amino Acid Metabolism
- D-Alanine + H2O + O2 → Hydrogen peroxide + Ammonium + Pyruvate in the cytosol. D amino acid oxidase (EC 1.4.3.19, 1.4.3.3), encoded by NODE_13_length_147632_cov_149_872902_10.

Folate biosynthesis
- Dihydroneopterin → 2 Amino 4 hydroxy 6 hydroxymethyl 7 8 dihydropteridine + Glycolaldehyde in the cytosol. Dihydroneopterin aldolase, encoded by NODE_21_length_48514_cov_175_803394_5.
- 2 Amino 4 hydroxy 6 hydroxymethyl 7 8 dihydropteridine + 4-Aminobenzoate → Dihydropteroate + H2O in the cytosol. Dihydropteroate synthase, encoded by NODE_21_length_48514_cov_175_803394_6.

Phenylacetyl-CoA pathway
- 1,2-Dihydroxy-1,2-dihydrophenylacetyl-CoA + CoA + 2 H2O → (3S)-3-Hydroxyadipyl-CoA + Acetyl-CoA + Hydrogen + H+ in the cytosol. 1,2-Dihydroxy-1,2-dihydrophenylacetyl-CoA Hydratase/Isomerase/Ketothiolase complex, encoded by NODE_4_length_420263_cov_110_435583_185 and NODE_7_length_321939_cov_138_939334_22.
- (3S)-3-Hydroxyadipyl-CoA → Hydrogen + 3-Oxoadipyl-CoA in the cytosol. 3-hydroxyadipyl-CoA dehydrogenase, no gene assigned.

Riboflavin metabolism
- GTP + 3 H2O → 2 5 Diamino 6 hydroxy 4 5 phosphoribosylamino pyrimidine + Formate + 2 H+ + Diphosphate in the cytosol. GTP cyclohydrolase II, encoded by NODE_3_length_501519_cov_136_749281_57.
- 2 5 Diamino 6 hydroxy 4 5 phosphoribosylamino pyrimidine + H2O + H+ → 5-Amino-6-(5'-phosphoribosylamino)uracil + Ammonium in the cytosol. Diaminohydroxyphosphoribosylaminopyrimidine deaminase, encoded by NODE_3_length_501519_cov_136_749281_59.

Alternate Carbon, Ascorbate and Aldarate Metabolism
- 2,5-diketo-D-gluconate + H+ + NADPH → 2-Dehydro-D-gluconate + NADP+ in the cytosol. 2 5 diketo D gluconate reductase, no gene assigned.

Alternate Carbon and Nitrogen source, D Amino acids Metabolism
- L-Cysteine ⇌ D-Cysteine in the cytosol. Cysteine racemase, no gene assigned.
- L-Methionine ⇌ D-Methionine in the cytosol. Methionine racemase, no gene assigned.

Alternate Carbon and Nitrogen source, Amines and Polyamines Metabolism
- Glycine betaine + H2O + O2 → N,N-Dimethylglycine + Formaldehyde + Hydrogen peroxide in the cytosol. Glycine betaine demethylase, no gene assigned.
- N,N-Dimethylglycine + H2O + NAD+ ⇌ Formaldehyde + H+ + NADH + Sarcosine in the cytosol. Dimethylglycine dehydrogenase, no gene assigned.

Energy Metabolism
- FADH2 + Menaquinone 8 → FAD + Menaquinol 8 in the cytosol. Menaquinone:FAD oxidoreductase, encoded by NODE_6_length_367413_cov_147_027620_381 or (NODE_1_length_584898_cov_168_037218_433 and NODE_6_length_367413_cov_147_027620_380).

Fatty Acid Metabolism
- ATP + 8 CoA + 6 FAD + 7 H2O + Hexadecenoate (n-C16:1) + 7 NAD+ → 8 Acetyl-CoA + AMP + 6 FADH2 + 7 H+ + 7 NADH + Diphosphate in the cytosol. FAO11, no gene assigned.
- H2O + Phosphatidyl 1D myo inositol → 1,2-Diacyl-sn-glycerol (dihexadecanoyl, n-C16:0) + H+ + 1D-myo-Inositol 1-phosphate in the cytosol. PLCD, no gene assigned.

Methane metabolism
- Formate + NAD+ → CO2 + NADH in the cytosol. Formate dehydrogenase (EC 1.2.1.2), encoded by NODE_9_length_282173_cov_124_103557_144 or (NODE_9_length_282173_cov_124_103557_144 and NODE_9_length_282173_cov_124_103557_147).

Iron uptake and metabolism
- Iron (Fe3+) + Pyoverdine P putida specific ⇌ Ferrypyoverdine P putida KT2440 specific in the extracellular space. Ferripyoverdine complex formation  P putida KT2440 specific, spontaneous (no gene).

PEP-dependent transporter
- L-fuculose [extracellular space] + Phosphoenolpyruvate [cytosol] → L-Fuculose 1-phosphate [cytosol] + Pyruvate [cytosol]. FUCpts, no gene assigned.

Galactose metabolism
- D-Galactose 6-phosphate ⇌ D-Tagatose 6-phosphate in the cytosol. Galactose-6-phosphate isomerase, no gene assigned.
- Alpha-D-Galactose 1-phosphate + H+ + UTP ⇌ Diphosphate + UDPgalactose in the cytosol. Galactose 1 phosphate uridylyltransferase (EC 2.7.7.10, 2.7.7.64), no gene assigned.

One carbon pool by folate
- S Aminomethyldihydrolipoylprotein CH6NS2X + 5,6,7,8-Tetrahydrofolate → Dihydrolipolprotein H2S2X + 5,10-Methylenetetrahydrofolate + Ammonium in the cytosol. Glycine cleavage complex (EC 2.1.2.10), encoded by NODE_6_length_367413_cov_147_027620_94.

Glucan Metabolism
- Beta-1,3/1,4-glucan (Barley, n=4, Glc beta1->3,4 Glc) + 3 H2O → 4 D-Glucose in the cytosol. Glucan hydrolysis by beta-1,4- and beta-1,3 glucosidase, encoded by NODE_4_length_420263_cov_110_435583_237.
- Beta-1,3/1,4-glucan (Barley, n=6, Glc beta1->3,4 Glc) + 5 H2O → 6 D-Glucose in the cytosol. Glucan hydrolysis by beta-1,4- and beta-1,3 glucosidase, encoded by NODE_4_length_420263_cov_110_435583_237.

Glutathione metabolism
- 2 Reduced glutathione + Hydrogen peroxide → Oxidized glutathione + 2 H2O in the extracellular space. Glutathione peroxidase (EC 1.11.1.9), encoded by NODE_5_length_388654_cov_122_956783_18.

Nitrite metabolism
- 2 H+ + Hydroxylamine + NADH ⇌ H2O + NAD+ + Ammonium in the cytosol. Hydroxylamine reductase (EC 1.7.1.10, 1.7.99.1), encoded by NODE_9_length_282173_cov_124_103557_24.

Cholesterol metabolism
- Acetoacetyl-CoA + Acetyl-CoA + H2O → CoA + H+ + Hydroxymethylglutaryl CoA in the cytosol. Hydroxymethylglutaryl CoA synthase (EC 2.3.3.10), no gene assigned.

Terpenoid backbone biosynthesis
- Hydroxymethylglutaryl CoA → Acetoacetate + Acetyl-CoA in the cytosol. Hydroxymethylglutaryl-CoA lyase (EC 4.1.3.4), encoded by NODE_2_length_545538_cov_121_087421_204.

Fatty acid elongation
- Acetyl-CoA + 20 H+ + 7 Malonyl CoA + 14 NADPH → 7 CO2 + 8 CoA + 6 H2O + Hexadecanoate (n-C16:0) + 14 NADP+ in the cytosol. B-ketoacyl synthetase (palmitate, n-C16:0) (EC 2.3.1.41, 2.3.1.85), encoded by (NODE_1_length_584898_cov_168_037218_335 and NODE_3_length_501519_cov_136_749281_321 and NODE_3_length_501519_cov_136_749281_322 and NODE_5_length_388654_cov_122_956783_321 and NODE_7_length_321939_cov_138_939334_151) or (NODE_3_length_501519_cov_136_749281_321 and NODE_3_length_501519_cov_136_749281_322 and NODE_4_length_420263_cov_110_435583_319 and NODE_7_length_321939_cov_138_939334_109 and NODE_7_length_321939_cov_138_939334_151).

Laminarine Metabolism
- H2O + Laminaribiose → 2 D-Glucose in the cytosol. Laminaribiase, encoded by NODE_4_length_420263_cov_110_435583_237.

Alternate Carbon
- D-Mannose ⇌ D-Glucose in the cytosol. Manose epimerase, no gene assigned.

1 2 Propanediol Catabolism
- CoA + NAD+ + Propanal → H+ + NADH + Propanoyl-CoA in the cytosol. Methylmalonate-semialdehyde dehydrogenase (propanol) (EC 1.2.1.87), encoded by NODE_9_length_282173_cov_124_103557_47.

Inositol Metabolism
- CoA + Malonate semialdehyde + NAD+ → Acetyl-CoA + CO2 + NADH in the cytosol. Methylmalonate-semialdehyde dehydrogenase (malonic semialdehyde) (EC 1.2.1.18, 1.2.1.27), encoded by NODE_9_length_282173_cov_124_103557_47.

Nicotinate and nicotinamide metabolism
- H+ + Nicotinate + 5-Phospho-alpha-D-ribose 1-diphosphate ⇌ Nicotinate D-ribonucleotide + Diphosphate in the cytosol. NAPRTase (rev) (EC 2.4.2.11), encoded by NODE_11_length_181857_cov_154_540742_68.

Channel-type facilitator
- Nitrite [cytosol] ⇌ Nitrite [extracellular space]. Nitrite transport, extracellular, encoded by NODE_4_length_420263_cov_110_435583_442.

Biomass and maintenance functions
- ATP + H2O → ADP + H+ + Phosphate in the cytosol. Nucleoside-triphosphatase (ATP) (EC 3.6.1.15, 3.6.1.3, 3.6.1.5, 3.6.1.8, 3.6.3.1, 3.6.3.10, 3.6.3.11, 3.6.3.12, 3.6.3.14, 3.6.3.15, 3.6.3.16, 3.6.3.17, 3.6.3.18, 3.6.3.19, 3.6.3.2, 3.6.3.20, 3.6.3.21, 3.6.3.22, 3.6.3.23, 3.6.3.24, 3.6.3.25, 3.6.3.26, 3.6.3.27, 3.6.3.28, 3.6.3.29, 3.6.3.3, 3.6.3.30, 3.6.3.31, 3.6.3.32, 3.6.3.33, 3.6.3.34, 3.6.3.35, 3.6.3.36, 3.6.3.37, 3.6.3.38, 3.6.3.39, 3.6.3.4, 3.6.3.40, 3.6.3.41, 3.6.3.42, 3.6.3.43, 3.6.3.44, 3.6.3.46, 3.6.3.47, 3.6.3.48, 3.6.3.49, 3.6.3.5, 3.6.3.50, 3.6.3.51, 3.6.3.52, 3.6.3.53, 3.6.3.54, 3.6.3.6, 3.6.3.7, 3.6.3.8, 3.6.3.9, 3.6.4.1, 3.6.4.10, 3.6.4.11, 3.6.4.12, 3.6.4.13, 3.6.4.2, 3.6.4.3, 3.6.4.4, 3.6.4.5, 3.6.4.6, 3.6.4.7, 3.6.4.8, 3.6.4.9), encoded by NODE_3_length_501519_cov_136_749281_312 or NODE_6_length_367413_cov_147_027620_175.
- ATP + H2O → ADP + H+ + Phosphate in the cytosol. ATP maintenance requirement (EC 3.6.1.15, 3.6.1.3, 3.6.1.5), no gene assigned.

Photorespiration/Glyoxylate Degredation
- H+ + Oxalate → CO2 + Formate in the cytosol. Oxalate decarboxylase (EC 4.1.1.2), encoded by NODE_8_length_285182_cov_130_826969_291.

TCA cycle
- ATP + Bicarbonate + Pyruvate → ADP + H+ + Oxaloacetate + Phosphate in the cytosol. Pyruvate carboxylase (EC 6.4.1.1), encoded by NODE_2_length_545538_cov_121_087421_205 or NODE_2_length_545538_cov_121_087421_206 or NODE_3_length_501519_cov_136_749281_227.

Glycolysis
- CoA + FMN C17H19N4O9P + H+ + Pyruvate → Acetyl-CoA + CO2 + Reduced FMN in the cytosol. PDH2, no gene assigned.

Phenylalanine metabolism
- Hydrogen + O2 + Phenylacetyl-CoA → 1,2-Dihydroxy-1,2-dihydrophenylacetyl-CoA in the cytosol. Phenylacetyl-CoA oxygenase/reductase, no gene assigned.

NAD Metabolism
- Phosphate + N Ribosylnicotinamide ⇌ H+ + Nicotinamide + Alpha-D-Ribose 1-phosphate in the cytosol. Purine nucleoside phosphorylase (EC 2.4.2.1), encoded by NODE_3_length_501519_cov_136_749281_83 or NODE_8_length_285182_cov_130_826969_89.

Vitamins and Cofactor Biosynthesis
- D-4'-Phosphopantothenate + CTP + L-Cysteine → N-((R)-4-Phosphopantothenoyl)-L-cysteine + CDP + H+ + Phosphate in the cytosol. Phosphopantothenate-cysteine ligase (EC 6.3.2.5), encoded by NODE_3_length_501519_cov_136_749281_304.

Aromatic Compounds Degradation, Phenylacetyl CoA Catabolom
- H+ + Phenylpyruvate → CO2 + Phenylacetaldehyde in the cytosol. Phenylpyruvate decarboxylase (EC 4.1.1.-, 4.1.1.43), encoded by NODE_2_length_545538_cov_121_087421_128.

Glycogen and sucrose metabolism
- H2O + Sucrose 6-phosphate → Phosphate + Sucrose in the cytosol. Sucrose-phosphate phosphatase (EC 3.1.3.24), no gene assigned.

Oxidoreduction of electron transfer metabolites
- H+ + NADPH + Succinyl-CoA ⇌ CoA + NADP+ + Succinic semialdehyde in the cytosol. Succinyl-coA reductase (NADPH) (EC 1.2.1.76), encoded by NODE_10_length_203101_cov_161_760723_38.

FUM transport
- Fumarate [extracellular space] + Succinate [cytosol] ⇌ Fumarate [cytosol] + Succinate [extracellular space]. Succinate:fumarate antiporter, encoded by NODE_10_length_203101_cov_161_760723_91.

Cofactor and Prosthetic Group Metabolism
- Hydrogen peroxide + Reduced thioredoxin → 2 H2O + Oxidized thioredoxin in the cytosol. Hydrogen peroxide reductase (thioredoxin) (EC 1.11.1.15, 1.11.1.16), encoded by NODE_10_length_203101_cov_161_760723_185 or (NODE_10_length_203101_cov_161_760723_185 and NODE_11_length_181857_cov_154_540742_82) or (NODE_10_length_203101_cov_161_760723_185 and NODE_1_length_584898_cov_168_037218_92) or (NODE_10_length_203101_cov_161_760723_57 and NODE_12_length_171474_cov_110_770416_123) or (NODE_10_length_203101_cov_161_760723_57 and NODE_2_length_545538_cov_121_087421_482).

Thiamine metabolism
- H2O + Thiamin → 4-Amino-5-hydroxymethyl-2-methylpyrimidine + 4-Methyl-5-(2-hydroxyethyl)-thiazole + H+ in the cytosol. Thiaminase (EC 3.5.99.2), encoded by NODE_13_length_147632_cov_149_872902_5 or NODE_2_length_545538_cov_121_087421_45.

Tryptophan metabolism
- 2-Oxoglutarate + L-Tryptophan ⇌ L-Glutamate + Indolepyruvate in the cytosol. Tryptophan transaminase (EC 2.6.1.27), encoded by NODE_2_length_545538_cov_121_087421_166 or NODE_3_length_501519_cov_136_749281_471.

Aminosugar metabolism
- H2O + UDP-N-acetyl-D-glucosamine ⇌ N-Acetyl-D-mannosamine + H+ + UDP in the cytosol. UDP-N-acetyl-D-glucosamine 2-epimerase (Hydrolysis) (EC 3.2.1.183, 5.1.3.14, 5.1.3.7), encoded by NODE_1_length_584898_cov_168_037218_259.